Exchange and demand reactions in Indolivaga capnocytophagoides
Subsystem of 45254.7 (emmamglass/ProbioticsAndWomensHealth), a genome-scale metabolic model of Indolivaga capnocytophagoides. It holds 52 reactions.

Boundary reactions, extracellular, both ways: L-Phenylalanine; L-Valine; Mn2+; Deoxyuridine; Thiamin; K+; L-Tryptophan; Cl-; BIOT; Co2+; Phosphate; Trithionate; L-Proline; Thyminose; Ca2+; Pyridoxol; L-Methionine; Folate; Tetrathionate; Nicotinamide; L-Histidine; D-Fructose; L-Tyrosine; Na+; Nitrate; L-Leucine; Fe2+; Inosine; PAN; Mg; Riboflavin; H+; Sulfite; Nitrite; Ubiquinol-8; H2O; methymenaquinol 7; D-mannose-6-phosphate; L-Alanine; L-Arginine; L-Asparagine; L-Aspartate; L-Cysteine; L-Glutamine; L-Glutamate; Glycine; L-Isoleucine; L-Lysine; L-Serine; L-Threonine; D-Glucose.
Boundary reactions, cytosol, leaves the system: Biomass.